AGORA2 Escherichia coli B str REL606: Ascorbate and aldarate metabolism
Organism: Escherichia coli B str REL606
7 reactions and 12 genes.

1. 2-Dehydro-3-deoxy-L-arabinonate hydro-lyase, EC 4.2.1.43
   2-Dehydro-3-deoxy-L-pentonate → 2,5-Dioxopentanoate + Water  (cytosol)
   Genes: ECB_RS10380 or WP_000048190.1

2. L-ascorbate 6-phosphate lactonase, EC 3.1.1.-
   L-ascorbate-6-phosphate + Water → 3-keto-L-gulonate-6-phosphate + proton  (cytosol)
   Genes: ECB_RS21605

3. galactarate dehydratase, EC 4.2.1.42
   D-Galactarate → 5-Dehydro-4-deoxy-D-glucarate + Water  (cytosol)
   Genes: (ECB_RS15820 or WP_001273763.1) or (ECB_RS19395 or WP_001226602.1 or ECB_RS10320 or WP_000699450.1)

4. 5-dehydro-4-deoxyglucarate aldolase, EC 4.1.2.20
   5-Dehydro-4-deoxy-D-glucarate → 2-Hydroxy-3-oxopropanoate + Pyruvate  (cytosol)
   Genes: ECB_RS15810

5. 2-dehydro-3-deoxyglucarate aldolase (EC 4.1.2.20)
   2-Hydroxy-3-oxopropanoate + Pyruvate ⇌ 2-Dehydro-3-deoxy-D-glucarate  (cytosol)
   Genes: ECB_RS15810

6. glucarate dehydratase, EC 4.2.1.40
   D-glucarate(2-) → 5-Dehydro-4-deoxy-D-glucarate + Water  (cytosol)
   Genes: WP_000098247.1 or ECB_RS13905

7. D-glucarate hydro-lyase, EC 4.2.1.40
   D-glucarate(2-) → 2-Dehydro-3-deoxy-D-glucarate + Water  (cytosol)
   Genes: WP_000098247.1 or ECB_RS13905

Genes: ECB_RS10380, WP_000048190.1, ECB_RS15810, ECB_RS21605, ECB_RS15820, WP_001273763.1, ECB_RS19395, WP_001226602.1, ECB_RS10320, WP_000699450.1, WP_000098247.1, ECB_RS13905